# Biosynthesis of cofactors - Streptomyces albidoflavus (part 1 of 2)
KEGG pathway salb01240
Organism: Streptomyces albidoflavus (Prokaryotes > Bacteria > Actinomycetota > Streptomyces)
Derived from the reference map by orthology, which does not show that the pathway is active here.
Class: Pathway map

Cobalamin biosynthesis, cobyrinate a,c-diamide => cobalamin (module M00122, complete in this genome):
Step 1: Cob(II)yrinate a,c diamide => Adenosyl cobyrinate a,c diamide. 2 ATP + 2 Cob(II)yrinate a,c diamide + [Reduced NADPH---hemoprotein reductase] <=> 2 Triphosphate + 2 Adenosyl cobyrinate a,c diamide + [Oxidized NADPH---hemoprotein reductase] (R12184, EC 2.5.1.17). Catalysed by cob(I)alamin adenosyltransferase: XNR_1453; cob(I)alamin adenosyltransferase: XNR_4970.
Step 2: Adenosyl cobyrinate a,c diamide => Adenosyl cobyrinate hexaamide. Adenosyl cobyrinate a,c diamide + 4 L-Glutamine + 4 ATP + 4 H2O <=> Adenosyl cobyrinate hexaamide + 4 L-Glutamate + 4 Orthophosphate + 4 ADP (R05225, EC 6.3.5.10). Catalysed by adenosylcobyric acid synthase: XNR_4972.
Step 3: Adenosyl cobyrinate hexaamide => Adenosyl cobinamide. ATP + Adenosyl cobyrinate hexaamide + (R)-1-Aminopropan-2-ol <=> ADP + Orthophosphate + Adenosyl cobinamide (R07302, EC 6.3.1.10). Catalysed by adenosylcobinamide-phosphate synthase: XNR_4973.
Step 4: Adenosyl cobinamide => Adenosyl cobinamide phosphate. Adenosyl cobinamide + ATP <=> Adenosyl cobinamide phosphate + ADP (R05221, EC 2.7.1.156). Catalysed by adenosylcobinamide kinase / adenosylcobinamide-phosphate guanylyltransferase: XNR_4708. Alternatively: Adenosyl cobinamide + GTP <=> Adenosyl cobinamide phosphate + GDP (R06558, EC 2.7.1.156). Catalysed by adenosylcobinamide kinase / adenosylcobinamide-phosphate guanylyltransferase: XNR_4708.
- Alternative to steps 3-4: Adenosyl cobyrinate hexaamide => Adenosyl cobinamide phosphate. Adenosyl cobyrinate hexaamide + D-1-Aminopropan-2-ol O-phosphate + ATP <=> Adenosyl cobinamide phosphate + ADP + Orthophosphate (R06529, EC 6.3.1.10). Catalysed by adenosylcobinamide-phosphate synthase: XNR_4973.
Step 5: Adenosyl cobinamide phosphate => Adenosine-GDP-cobinamide. Adenosyl cobinamide phosphate + GTP <=> Adenosine-GDP-cobinamide + Diphosphate (R05222, EC 2.7.7.62). Catalysed by adenosylcobinamide kinase / adenosylcobinamide-phosphate guanylyltransferase: XNR_4708.
Step 6: New starting compound: Dimethylbenzimidazole => N1-(5-Phospho-alpha-D-ribosyl)-5,6-dimethylbenzimidazole. Nicotinate D-ribonucleotide + Dimethylbenzimidazole <=> Nicotinate + N1-(5-Phospho-alpha-D-ribosyl)-5,6-dimethylbenzimidazole + H+ (R04148, EC 2.4.2.21). Catalysed by nicotinate-nucleotide--dimethylbenzimidazole phosphoribosyltransferase: XNR_4706, XNR_5294.
Step 7: N1-(5-Phospho-alpha-D-ribosyl)-5,6-dimethylbenzimidazole => alpha-Ribazole. N1-(5-Phospho-alpha-D-ribosyl)-5,6-dimethylbenzimidazole + H2O <=> alpha-Ribazole + Orthophosphate (R04594, EC 3.1.3.73). Catalysed by ribonuclease H / adenosylcobalamin/alpha-ribazole phosphatase: XNR_4583.
Step 8: Adenosine-GDP-cobinamide + alpha-Ribazole => Cobamide coenzyme. Cobamide coenzyme + GMP <=> Adenosine-GDP-cobinamide + alpha-Ribazole (R05223, EC 2.7.8.26). Catalysed by adenosylcobinamide-GDP ribazoletransferase: XNR_4704.

Heme biosynthesis, bacteria, glutamyl-tRNA => coproporphyrin III => heme (module M00926, complete in this genome):
Step 1: L-Glutamyl-tRNA(Glu) => (S)-4-Amino-5-oxopentanoate. L-Glutamyl-tRNA(Glu) + NADPH + H+ <=> (S)-4-Amino-5-oxopentanoate + tRNA(Glu) + NADP+ (R04109, EC 1.2.1.70). Catalysed by glutamyl-tRNA reductase: XNR_3531.
Step 2: (S)-4-Amino-5-oxopentanoate => 5-Aminolevulinate. 5-Aminolevulinate <=> (S)-4-Amino-5-oxopentanoate (R02272, EC 5.4.3.8). Catalysed by glutamate-1-semialdehyde 2,1-aminomutase: XNR_3555.
Step 3: 5-Aminolevulinate => Porphobilinogen. 2 5-Aminolevulinate <=> Porphobilinogen + 2 H2O (R00036, EC 4.2.1.24). Catalysed by porphobilinogen synthase: XNR_3534.
Step 4: Porphobilinogen => Hydroxymethylbilane. 4 Porphobilinogen + H2O <=> Hydroxymethylbilane + 4 Ammonia (R00084, EC 2.5.1.61). Catalysed by hydroxymethylbilane synthase: XNR_3532.
Step 5: Hydroxymethylbilane => Uroporphyrinogen III. Hydroxymethylbilane <=> Uroporphyrinogen III + H2O (R03165, EC 4.2.1.75). Catalysed by uroporphyrinogen-III synthase: XNR_1849; uroporphyrinogen III methyltransferase / synthase: XNR_3533.
Step 6: Uroporphyrinogen III => Coproporphyrinogen III. Uroporphyrinogen III <=> Coproporphyrinogen III + 4 CO2 (R03197, EC 4.1.1.37). Catalysed by uroporphyrinogen decarboxylase: XNR_0762.
Step 7: Coproporphyrinogen III => Coproporphyrin III. Coproporphyrinogen III + 3 Oxygen <=> Coproporphyrin III + 3 Hydrogen peroxide (R04178, EC 1.3.3.15). Catalysed by protoporphyrinogen/coproporphyrinogen III oxidase: XNR_0759.
Step 8: Coproporphyrin III => Fe-coproporphyrin III. Fe-coproporphyrin III + 2 H+ <=> Coproporphyrin III + Fe2+ (R11329, EC 4.99.1.9). Catalysed by protoporphyrin/coproporphyrin ferrochelatase: XNR_1013.
Step 9: Fe-coproporphyrin III => Heme. Fe-coproporphyrin III + 2 Hydrogen peroxide <=> Heme + 2 CO2 + 4 H2O (R11522, EC 1.3.98.5). Catalysed by hydrogen peroxide-dependent heme synthase: XNR_0758.

Siroheme biosynthesis, glutamyl-tRNA => siroheme (module M00846, complete in this genome):
Step 1: L-Glutamyl-tRNA(Glu) => (S)-4-Amino-5-oxopentanoate. Reaction R04109 (XNR_3531), as in step 1 of module M00926.
Step 2: (S)-4-Amino-5-oxopentanoate => 5-Aminolevulinate. Reaction R02272 (XNR_3555), as in step 2 of module M00926.
Step 3: 5-Aminolevulinate => Porphobilinogen. Reaction R00036 (XNR_3534), as in step 3 of module M00926.
Step 4: Porphobilinogen => Hydroxymethylbilane. Reaction R00084 (XNR_3532), as in step 4 of module M00926.
Step 5: Hydroxymethylbilane => Uroporphyrinogen III. Reaction R03165 (XNR_1849, XNR_3533), as in step 5 of module M00926.
Step 6: Uroporphyrinogen III => Precorrin 2. 2 S-Adenosyl-L-methionine + Uroporphyrinogen III <=> 2 S-Adenosyl-L-homocysteine + Precorrin 2 (R03194, EC 2.1.1.107). Catalysed by uroporphyrin-III C-methyltransferase / precorrin-2 dehydrogenase / sirohydrochlorin ferrochelatase: XNR_5295; uroporphyrinogen III methyltransferase / synthase: XNR_3533.
Step 7: Precorrin 2 => Sirohydrochlorin. Precorrin 2 + NAD+ <=> Sirohydrochlorin + NADH + H+ (R03947, EC 1.3.1.76). Catalysed by uroporphyrin-III C-methyltransferase / precorrin-2 dehydrogenase / sirohydrochlorin ferrochelatase: XNR_5295.
Step 8: Sirohydrochlorin => Siroheme. Siroheme + 2 H+ <=> Fe2+ + Sirohydrochlorin (R02864, EC 4.99.1.4). Catalysed by uroporphyrin-III C-methyltransferase / precorrin-2 dehydrogenase / sirohydrochlorin ferrochelatase: XNR_5295.

NAD biosynthesis, aspartate => quinolinate => NAD (module M00115, complete in this genome):
Step 1: L-Aspartate => Iminoaspartate. L-Aspartate + Oxygen <=> Iminoaspartate + Hydrogen peroxide (R00481, EC 1.4.3.16). Catalysed by L-aspartate oxidase: XNR_3474. Alternatively: L-Aspartate + NAD+ <=> Iminoaspartate + NADH + H+ (R07410, EC 1.4.1.21). Catalysed by aspartate dehydrogenase: XNR_0361. Alternatively: L-Aspartate + NADP+ <=> Iminoaspartate + NADPH + H+ (R07407, EC 1.4.1.21). Catalysed by aspartate dehydrogenase: XNR_0361.
Step 2: Iminoaspartate => Quinolinate. Quinolinate + 2 H2O + Orthophosphate <=> Iminoaspartate + Glycerone phosphate (R04292, EC 2.5.1.72). Catalysed by quinolinate synthase: XNR_4717.
Step 3: Quinolinate => Nicotinate D-ribonucleotide. Nicotinate D-ribonucleotide + Diphosphate + CO2 <=> Quinolinate + 5-Phospho-alpha-D-ribose 1-diphosphate (R03348, EC 2.4.2.19). Catalysed by nicotinate-nucleotide pyrophosphorylase (carboxylating): XNR_3475.
Step 4: Nicotinate D-ribonucleotide => Deamino-NAD+. ATP + Nicotinate D-ribonucleotide <=> Diphosphate + Deamino-NAD+ (R03005, EC 2.7.7.18). Catalysed by nicotinate-nucleotide adenylyltransferase: XNR_4358.
Step 5: Deamino-NAD+ => NAD+. ATP + Deamino-NAD+ + L-Glutamine + H2O <=> AMP + Diphosphate + NAD+ + L-Glutamate (R00257, EC 6.3.5.1). Catalysed by NAD+ synthase (glutamine-hydrolysing): XNR_4626.

Menaquinone biosynthesis, futalosine pathway (module M00930, complete in this genome):
Step 1: Chorismate => 3-[(1-Carboxyvinyl)oxy]benzoate. Chorismate <=> 3-[(1-Carboxyvinyl)oxy]benzoate + H2O (R10666, EC 4.2.1.151). Catalysed by chorismate dehydratase: XNR_3585.
Step 2: 3-[(1-Carboxyvinyl)oxy]benzoate => 6-Amino-6-deoxyfutalosine. S-Adenosyl-L-methionine + 3-[(1-Carboxyvinyl)oxy]benzoate + H2O <=> 6-Amino-6-deoxyfutalosine + L-Methionine + HCO3- (R10667, EC 2.5.1.120). Catalysed by aminodeoxyfutalosine synthase: XNR_3569.
Step 3: 6-Amino-6-deoxyfutalosine => Futalosine. 6-Amino-6-deoxyfutalosine + H2O <=> Futalosine + Ammonia (R10695, EC 3.5.4.40). Catalysed by aminodeoxyfutalosine deaminase: XNR_1181.
Step 4: Futalosine => Dehypoxanthine futalosine. Futalosine + H2O <=> Dehypoxanthine futalosine + Hypoxanthine (R08587, EC 3.2.2.26). Catalysed by futalosine hydrolase: XNR_2324.
Step 5: Dehypoxanthine futalosine => Cyclic dehypoxanthine futalosine. Dehypoxanthine futalosine + S-Adenosyl-L-methionine <=> Cyclic dehypoxanthine futalosine + 5'-Deoxyadenosine + L-Methionine (R08588, EC 1.21.98.1). Catalysed by cyclic dehypoxanthinyl futalosine synthase: XNR_3624.
Step 6: Cyclic dehypoxanthine futalosine => 1,4-Dihydroxy-6-naphthoate. Cyclic dehypoxanthine futalosine <=> 1,4-Dihydroxy-6-naphthoate + Glycerone (R08589, EC 4.1.99.29). Catalysed by 5,8-dihydroxy-2-naphthoate synthase: XNR_2325.

Pyrimidine ribonucleotide biosynthesis, UMP => UDP/UTP,CDP/CTP (module M00052, complete in this genome):
Step 1: UMP <=> UDP. ATP + UMP <=> ADP + UDP (R00158, EC 2.7.4.22). Catalysed by uridylate kinase: XNR_1198.
Step 2: UDP <=> UTP. ATP + UDP <=> ADP + UTP (R00156, EC 2.7.4.6). Catalysed by nucleoside-diphosphate kinase: XNR_4333.
Step 3: UTP => CTP. ATP + UTP + Ammonia <=> ADP + Orthophosphate + CTP (R00571, EC 6.3.4.2). Catalysed by CTP synthase: XNR_5048. Alternatively: ATP + UTP + L-Glutamine + H2O <=> ADP + Orthophosphate + CTP + L-Glutamate (R00573, EC 6.3.4.2). Catalysed by CTP synthase: XNR_5048.
Step 4: CTP <=> CDP. ATP + CDP <=> ADP + CTP (R00570, EC 2.7.4.6). Catalysed by nucleoside-diphosphate kinase: XNR_4333.

Pantothenate biosynthesis, valine/L-aspartate => pantothenate (module M00119, complete in this genome):
Step 1: L-Valine <=> 3-Methyl-2-oxobutanoic acid. L-Valine + 2-Oxoglutarate <=> 3-Methyl-2-oxobutanoic acid + L-Glutamate (R01214, EC 2.6.1.42). Catalysed by branched-chain amino acid aminotransferase: XNR_1304, XNR_4438, XNR_5309.
Step 2: 3-Methyl-2-oxobutanoic acid => 2-Dehydropantoate. 5,10-Methylenetetrahydrofolate + 3-Methyl-2-oxobutanoic acid + H2O <=> Tetrahydrofolate + 2-Dehydropantoate (R01226, EC 2.1.2.11). Catalysed by 3-methyl-2-oxobutanoate hydroxymethyltransferase: XNR_4623.
Step 3: 2-Dehydropantoate => (R)-Pantoate. (R)-Pantoate + NADP+ <=> 2-Dehydropantoate + NADPH + H+ (R02472, EC 1.1.1.169). Catalysed by 2-dehydropantoate 2-reductase: XNR_4832.
Step 4: New starting compound: L-Aspartate => beta-Alanine. L-Aspartate <=> beta-Alanine + CO2 (R00489, EC 4.1.1.11). Catalysed by aspartate 1-decarboxylase: XNR_3726.
Step 5: (R)-Pantoate + beta-Alanine => Pantothenate. ATP + (R)-Pantoate + beta-Alanine <=> AMP + Diphosphate + Pantothenate (R02473, EC 6.3.2.1). Catalysed by pantoate--beta-alanine ligase: XNR_3473.

Coenzyme A biosynthesis, pantothenate => CoA (module M00120, complete in this genome):
Step 1: Pantothenate => D-4'-Phosphopantothenate. ATP + Pantothenate <=> ADP + D-4'-Phosphopantothenate (R03018, EC 2.7.1.33). Catalysed by type I pantothenate kinase: XNR_3763; type III pantothenate kinase: XNR_3476.
Step 2: D-4'-Phosphopantothenate => (R)-4'-Phosphopantothenoyl-L-cysteine. CTP + D-4'-Phosphopantothenate + L-Cysteine <=> CMP + Diphosphate + (R)-4'-Phosphopantothenoyl-L-cysteine (R04231, EC 6.3.2.5). Catalysed by phosphopantothenoylcysteine decarboxylase / phosphopantothenate---cysteine ligase: XNR_5374.
Step 3: (R)-4'-Phosphopantothenoyl-L-cysteine => Pantetheine 4'-phosphate. (R)-4'-Phosphopantothenoyl-L-cysteine <=> Pantetheine 4'-phosphate + CO2 (R03269, EC 4.1.1.36). Catalysed by phosphopantothenoylcysteine decarboxylase / phosphopantothenate---cysteine ligase: XNR_5374.
Step 4: Pantetheine 4'-phosphate => Dephospho-CoA. ATP + Pantetheine 4'-phosphate <=> Diphosphate + Dephospho-CoA (R03035, EC 2.7.7.3). Catalysed by pantetheine-phosphate adenylyltransferase: XNR_1238.
Step 5: Dephospho-CoA => CoA. ATP + Dephospho-CoA <=> ADP + CoA (R00130, EC 2.7.1.24). Catalysed by dephospho-CoA kinase: XNR_4886.

Biotin biosynthesis, pimeloyl-ACP/CoA => biotin (module M00123, complete in this genome):
Step 1: Pimeloyl-[acyl-carrier protein] => 8-Amino-7-oxononanoate. Pimeloyl-[acyl-carrier protein] + L-Alanine <=> 8-Amino-7-oxononanoate + Acyl-carrier protein + CO2 (R10124, EC 2.3.1.47). Catalysed by 8-amino-7-oxononanoate synthase: XNR_5561.
Step 2: New starting compound: Pimeloyl-CoA => 8-Amino-7-oxononanoate. Pimeloyl-CoA + L-Alanine <=> 8-Amino-7-oxononanoate + CoA + CO2 (R03210, EC 2.3.1.47). Catalysed by 8-amino-7-oxononanoate synthase: XNR_5561.
Step 3: 8-Amino-7-oxononanoate => 7,8-Diaminononanoate. S-Adenosyl-L-methionine + 8-Amino-7-oxononanoate <=> S-Adenosyl-4-methylthio-2-oxobutanoate + 7,8-Diaminononanoate (R03231, EC 2.6.1.62). Catalysed by adenosylmethionine---8-amino-7-oxononanoate aminotransferase: XNR_5559.
Step 4: 7,8-Diaminononanoate => Dethiobiotin. ATP + 7,8-Diaminononanoate + CO2 <=> ADP + Orthophosphate + Dethiobiotin (R03182, EC 6.3.3.3). Catalysed by dethiobiotin synthetase: XNR_5558.
Step 5: Dethiobiotin => Biotin. Dethiobiotin + Sulfur donor + 2 S-Adenosyl-L-methionine + 2 e- + 2 H+ <=> Biotin + 2 L-Methionine + 2 5'-Deoxyadenosine (R01078, EC 2.8.1.6). Catalysed by biotin synthase: XNR_5560.

Adenine ribonucleotide biosynthesis, IMP => ADP,ATP (module M00049, complete in this genome):
Step 1: IMP => N6-(1,2-Dicarboxyethyl)-AMP. GTP + IMP + L-Aspartate <=> GDP + Orthophosphate + N6-(1,2-Dicarboxyethyl)-AMP (R01135, EC 6.3.4.4). Catalysed by adenylosuccinate synthase: XNR_3210.
Step 2: N6-(1,2-Dicarboxyethyl)-AMP => AMP. N6-(1,2-Dicarboxyethyl)-AMP <=> Fumarate + AMP (R01083, EC 4.3.2.2). Catalysed by adenylosuccinate lyase: XNR_5550.
Step 3: AMP => ADP. ATP + AMP <=> 2 ADP (R00127, EC 2.7.4.3). Catalysed by adenylate kinase: XNR_3750.
Step 4: ADP => ATP. ATP + NDP <=> ADP + Nucleoside triphosphate (R00331, EC 2.7.4.6). Catalysed by nucleoside-diphosphate kinase: XNR_4333.

Lipoic acid biosynthesis, plants and bacteria, octanoyl-ACP => dihydrolipoyl-E2/H (module M00881, complete in this genome):
Step 1: Octanoyl-[acp] => [Lipoyl-carrier protein E2]-N6-octanoyl-L-lysine. Octanoyl-[acp] + Lipoyl-carrier protein E2 <=> [Lipoyl-carrier protein E2]-N6-octanoyl-L-lysine + Acyl-carrier protein (R12427, EC 2.3.1.181). Catalysed by lipoyl(octanoyl) transferase: XNR_4689.
Step 2: [Lipoyl-carrier protein E2]-N6-octanoyl-L-lysine => Enzyme N6-(dihydrolipoyl)lysine. [Lipoyl-carrier protein E2]-N6-octanoyl-L-lysine + [Fe-S] cluster scaffold protein carrying a [4Fe-4S]2+ cluster + 2 S-Adenosyl-L-methionine + 2 Reduced [2Fe-2S] ferredoxin + 8 H+ <=> Enzyme N6-(dihydrolipoyl)lysine + [Fe-S] cluster scaffold protein + 2 Hydrogen sulfide + 4 Fe2+ + 2 L-Methionine + 2 5'-Deoxyadenosine + 2 Oxidized [2Fe-2S] ferredoxin (R12423, EC 2.8.1.8). Catalysed by lipoyl synthase: XNR_4688.
Step 3: From the substrate of step 1: Octanoyl-[acp] => [Glycine cleavage system H]-N6-octanoyl-L-lysine. Octanoyl-[acp] + Glycine cleavage system H <=> [Glycine cleavage system H]-N6-octanoyl-L-lysine + Acyl-carrier protein (R12428, EC 2.3.1.181). Catalysed by lipoyl(octanoyl) transferase: XNR_4689.
Step 4: [Glycine cleavage system H]-N6-octanoyl-L-lysine => Dihydrolipoylprotein. [Glycine cleavage system H]-N6-octanoyl-L-lysine + [Fe-S] cluster scaffold protein carrying a [4Fe-4S]2+ cluster + 2 S-Adenosyl-L-methionine + 2 Reduced [2Fe-2S] ferredoxin + 8 H+ <=> Dihydrolipoylprotein + [Fe-S] cluster scaffold protein + 2 Hydrogen sulfide + 4 Fe2+ + 2 L-Methionine + 2 5'-Deoxyadenosine + 2 Oxidized [2Fe-2S] ferredoxin (R12424, EC 2.8.1.8). Catalysed by lipoyl synthase: XNR_4688.

Cobalamin biosynthesis, aerobic, uroporphyrinogen III => precorrin 2 => cobyrinate a,c-diamide (module M00925, partly present):
Step 1: Uroporphyrinogen III => Precorrin 2. Reaction R03194 (XNR_5295, XNR_3533), as in step 6 of module M00846.
Step 2: Precorrin 2 => Precorrin 3A. S-Adenosyl-L-methionine + Precorrin 2 <=> S-Adenosyl-L-homocysteine + Precorrin 3A + H+ (R03948, EC 2.1.1.130). Catalysed by precorrin-2 C20-methyltransferase / precorrin-3B C17-methyltransferase: XNR_4670.
Step 3: Precorrin 3A => Precorrin 3B. Precorrin 3A + Oxygen + NADH + H+ <=> Precorrin 3B + NAD+ + H2O (R05217, EC 1.14.13.83). Catalysed by precorrin-3B synthase: XNR_4668.
Step 4: Precorrin 3B => Precorrin 4. S-Adenosyl-L-methionine + Precorrin 3B <=> S-Adenosyl-L-homocysteine + Precorrin 4 (R05180, EC 2.1.1.131). Catalysed by precorrin-2 C20-methyltransferase / precorrin-3B C17-methyltransferase: XNR_4670.
Step 5: Precorrin 4 => Precorrin 5. S-Adenosyl-L-methionine + Precorrin 4 <=> S-Adenosyl-L-homocysteine + Precorrin 5 (R05181, EC 2.1.1.133). Catalysed by precorrin-4/cobalt-precorrin-4 C11-methyltransferase: XNR_4672.
Step 6: Precorrin 5 => Precorrin 6X. Precorrin 6X + Acetate + S-Adenosyl-L-homocysteine <=> Precorrin 5 + S-Adenosyl-L-methionine + H2O (R05219, EC 2.1.1.152). Catalysed by precorrin-6A synthase: XNR_5616.
Step 7: Precorrin 6X => Precorrin 6Y. Precorrin 6Y + NADP+ <=> Precorrin 6X + NADPH + H+ (R05150, EC 1.3.1.54). Catalysed by precorrin-6A/cobalt-precorrin-6A reductase: XNR_4671.
Step 8: Precorrin 6Y => Precorrin 8X. 2 S-Adenosyl-L-methionine + Precorrin 6Y <=> 2 S-Adenosyl-L-homocysteine + Precorrin 8X + CO2 (R05149, EC 2.1.1.132). Catalysed by precorrin-6B C5,15-methyltransferase / cobalt-precorrin-6B C5,C15-methyltransferase: XNR_4673, XNR_5293.
Step 9: Precorrin 8X <=> Hydrogenobyrinate (R05177, EC 5.4.99.61). Catalysed by precorrin-8X/cobalt-precorrin-8 methylmutase: XNR_4669.
Step 10: Hydrogenobyrinate => Hydrogenobyrinate a,c diamide. Hydrogenobyrinate + 2 L-Glutamine + 2 ATP + 2 H2O <=> Hydrogenobyrinate a,c diamide + 2 Orthophosphate + 2 L-Glutamate + 2 ADP (R05224, EC 6.3.5.9). Catalysed by cobyrinic acid a,c-diamide synthase: XNR_4969.
Step 11: Hydrogenobyrinate a,c diamide => Cob(II)yrinate a,c diamide. Hydrogenobyrinate a,c diamide + Cobalt ion + ATP + H2O <=> Cob(II)yrinate a,c diamide + Orthophosphate + ADP + H+ (R05227, EC 6.6.1.2). Catalysed by cobaltochelatase CobN: XNR_4667.

Heme biosynthesis, plants and bacteria, glutamate => heme (module M00121, partly present):
Step 1: L-Glutamate => L-Glutamyl-tRNA(Glu). tRNA(Glu) + L-Glutamate + ATP <=> L-Glutamyl-tRNA(Glu) + Diphosphate + AMP (R05578, EC 6.1.1.17). Catalysed by glutamyl-tRNA synthetase: XNR_1265.
Step 2: L-Glutamyl-tRNA(Glu) => (S)-4-Amino-5-oxopentanoate. Reaction R04109 (XNR_3531), as in step 1 of module M00926.
Step 3: (S)-4-Amino-5-oxopentanoate => 5-Aminolevulinate. Reaction R02272 (XNR_3555), as in step 2 of module M00926.
Step 4: 5-Aminolevulinate => Porphobilinogen. Reaction R00036 (XNR_3534), as in step 3 of module M00926.
Step 5: Porphobilinogen => Hydroxymethylbilane. Reaction R00084 (XNR_3532), as in step 4 of module M00926.
Step 6: Hydroxymethylbilane => Uroporphyrinogen III. Reaction R03165 (XNR_1849, XNR_3533), as in step 5 of module M00926.
Step 7: Uroporphyrinogen III => Coproporphyrinogen III. Reaction R03197 (XNR_0762), as in step 6 of module M00926.
Step 8: Coproporphyrinogen III => Protoporphyrinogen IX. Reaction R03220 or R06895. No gene is listed for this step.
Step 9: Protoporphyrinogen IX => Protoporphyrin. Protoporphyrinogen IX + 3 Oxygen <=> Protoporphyrin + 3 Hydrogen peroxide (R03222, EC 1.3.3.4). Catalysed by protoporphyrinogen/coproporphyrinogen III oxidase: XNR_0759.
Step 10: Protoporphyrin => Heme. Protoporphyrin + Fe2+ <=> Heme + 2 H+ (R00310, EC 4.98.1.1). Catalysed by protoporphyrin/coproporphyrin ferrochelatase: XNR_1013.

Riboflavin biosynthesis, plants and bacteria, GTP => riboflavin/FMN/FAD (module M00125, partly present):
Step 1: GTP => 2,5-Diamino-6-(5-phospho-D-ribosylamino)pyrimidin-4(3H)-one. GTP + 4 H2O <=> Formate + 2,5-Diamino-6-(5-phospho-D-ribosylamino)pyrimidin-4(3H)-one + 2 Orthophosphate (R00425, EC 3.5.4.25). Catalysed by 3,4-dihydroxy 2-butanone 4-phosphate synthase / GTP cyclohydrolase II: XNR_5408.
Step 2: 2,5-Diamino-6-(5-phospho-D-ribosylamino)pyrimidin-4(3H)-one => 5-Amino-6-(5'-phosphoribosylamino)uracil. 2,5-Diamino-6-(5-phospho-D-ribosylamino)pyrimidin-4(3H)-one + H2O <=> 5-Amino-6-(5'-phosphoribosylamino)uracil + Ammonia (R03459, EC 3.5.4.26). Catalysed by diaminohydroxyphosphoribosylaminopyrimidine deaminase / 5-amino-6-(5-phosphoribosylamino)uracil reductase: XNR_5405.
Step 3: 5-Amino-6-(5'-phosphoribosylamino)uracil => 5-Amino-6-(5'-phospho-D-ribitylamino)uracil. 5-Amino-6-(5'-phospho-D-ribitylamino)uracil + NADP+ <=> 5-Amino-6-(5'-phosphoribosylamino)uracil + NADPH + H+ (R03458, EC 1.1.1.193). Catalysed by diaminohydroxyphosphoribosylaminopyrimidine deaminase / 5-amino-6-(5-phosphoribosylamino)uracil reductase: XNR_5405.
Step 4: 5-Amino-6-(5'-phospho-D-ribitylamino)uracil => 5-Amino-6-(1-D-ribitylamino)uracil. Reaction R07280. No gene is listed for this step.
Step 5: New starting compound: D-Ribulose 5-phosphate => L-3,4-Dihydroxybutan-2-one 4-phosphate. D-Ribulose 5-phosphate <=> L-3,4-Dihydroxybutan-2-one 4-phosphate + Formate (R07281, EC 4.1.99.12). Catalysed by 3,4-dihydroxy 2-butanone 4-phosphate synthase / GTP cyclohydrolase II: XNR_5408.
Step 6: 5-Amino-6-(1-D-ribitylamino)uracil + L-3,4-Dihydroxybutan-2-one 4-phosphate => 6,7-Dimethyl-8-(D-ribityl)lumazine. 5-Amino-6-(1-D-ribitylamino)uracil + L-3,4-Dihydroxybutan-2-one 4-phosphate <=> 6,7-Dimethyl-8-(D-ribityl)lumazine + 2 H2O + Orthophosphate (R04457, EC 2.5.1.78). Catalysed by 6,7-dimethyl-8-ribityllumazine synthase: XNR_5409.
Step 7: 6,7-Dimethyl-8-(D-ribityl)lumazine => Riboflavin. 2 6,7-Dimethyl-8-(D-ribityl)lumazine <=> Riboflavin + 5-Amino-6-(1-D-ribitylamino)uracil (R00066, EC 2.5.1.9). Catalysed by riboflavin synthase: XNR_5406.
